A KEGG organism pathway
Organism: Prevotella bivia (Prokaryotes > Bacteria > Bacteroidota > Prevotella) (part 4 of 4)
Derived from the reference map by orthology, which does not show that the pathway is active here.

## Further reactions
- alpha-D-Glucose <=> Dextrin. Dextrin + H2O <=> D-Glucose + Dextrin (R01791, EC 3.2.1.3). Catalysed by glucan 1,4-alpha-glucosidase: QP022_02825.
- CTP <=> CMP. CTP + H2O <=> CMP + Diphosphate (R00515, EC 3.6.1.-). Catalysed by nucleoside triphosphate pyrophosphatase: QP022_06250.
- CMP <=> Cytidine. CMP + H2O <=> Cytidine + Orthophosphate (R00511, EC 3.1.3.5). Catalysed by 5'-nucleotidase: QP022_01635; 5'/3'-nucleotidase: surE.
- Cytidine <=> Uridine. Cytidine + H2O <=> Uridine + Ammonia (R01878, EC 3.5.4.5). Catalysed by cytidine deaminase: QP022_03300.
- CMP <=> Cytidine. ATP + Cytidine <=> ADP + CMP (R00513, EC 2.7.1.48). Catalysed by uridine kinase: QP022_03390, udk (QP022_05025).
- CMP <=> Cytidine. UTP + Cytidine <=> UDP + CMP (R00516). Catalysed by uridine kinase: QP022_03390, udk.
- CMP <=> Cytidine. GTP + Cytidine <=> GDP + CMP (R00517, EC 2.7.1.48). Catalysed by uridine kinase: QP022_03390, udk.
- CMP <=> Cytidine. dATP + Cytidine <=> dADP + CMP (R01548). Catalysed by uridine kinase: QP022_03390, udk.
- CMP <=> Cytidine. dGTP + Cytidine <=> dGDP + CMP (R02091). Catalysed by uridine kinase: QP022_03390, udk.
- CMP <=> Cytidine. dCTP + Cytidine <=> dCDP + CMP (R02371). Catalysed by uridine kinase: QP022_03390, udk.
- CMP <=> Cytidine. dUTP + Cytidine <=> dUDP + CMP (R02372). Catalysed by uridine kinase: QP022_03390, udk.
- CDP <=> CMP. ATP + CMP <=> ADP + CDP (R00512, EC 2.7.4.25). Catalysed by CMP/dCMP kinase: cmk (QP022_06425).
- dUMP <=> dCMP. dCMP + H2O <=> dUMP + Ammonia (R01663, EC 3.5.4.12). Catalysed by dCMP deaminase: QP022_07745.
- dUTP <=> UTP. UTP + Formate <=> dUTP + CO2 + H2O (R11635, EC 1.1.98.6). Catalysed by ribonucleoside-triphosphate reductase (formate): nrdD.
- CTP <=> dCTP. CTP + Formate <=> dCTP + CO2 + H2O (R11636, EC 1.1.98.6). Catalysed by ribonucleoside-triphosphate reductase (formate): nrdD.
- L-Serine <=> Dehydroalanine. L-Serine <=> Dehydroalanine + H2O (R00590, EC 4.3.1.17). Catalysed by L-serine dehydratase: QP022_00330.
- L-Serine <=> 5,10-Methylenetetrahydromethanopterin. L-Serine + 5,6,7,8-Tetrahydromethanopterin <=> 5,10-Methylenetetrahydromethanopterin + Glycine + H2O (R09099, EC 2.1.2.1). Catalysed by glycine hydroxymethyltransferase: glyA.
- Chitobiose <=> N-Acetyl-D-glucosamine. Chitobiose + H2O <=> 2 N-Acetyl-D-glucosamine (R00022, EC 3.2.1.52). Catalysed by hexosaminidase: QP022_06210, QP022_07640.
- alpha-D-Ribose 1-phosphate <=> D-Ribose 5-phosphate (R01057, EC 5.4.2.2). Catalysed by phosphoglucomutase: QP022_06265.
- UMP <=> UTP. UTP + H2O <=> UMP + Diphosphate (R00662, EC 3.6.1.-). Catalysed by nucleoside triphosphate pyrophosphatase: QP022_06250.
- UMP <=> Uridine. UMP + H2O <=> Uridine + Orthophosphate (R00963, EC 3.1.3.5). Catalysed by 5'-nucleotidase: QP022_01635; 5'/3'-nucleotidase: surE.
- UMP <=> Uracil. UMP + Diphosphate <=> Uracil + 5-Phospho-alpha-D-ribose 1-diphosphate (R00966, EC 2.4.2.9). Catalysed by uracil phosphoribosyltransferase: upp (QP022_03365).
- UMP <=> Uridine. UTP + Uridine <=> UDP + UMP (R00967). Catalysed by uridine kinase: QP022_03390, udk.
- UMP <=> Uridine. GTP + Uridine <=> GDP + UMP (R00968, EC 2.7.1.48). Catalysed by uridine kinase: QP022_03390, udk.
- UMP <=> Uridine. ITP + Uridine <=> IDP + UMP (R00970). Catalysed by uridine kinase: QP022_03390, udk.
- UMP <=> Uridine. dGTP + Uridine <=> dGDP + UMP (R01880). Catalysed by uridine kinase: QP022_03390, udk.
- UMP <=> Uridine. dTTP + Uridine <=> dTDP + UMP (R02097). Catalysed by uridine kinase: QP022_03390, udk.
- UMP <=> Uridine. dCTP + Uridine <=> dCDP + UMP (R02327). Catalysed by uridine kinase: QP022_03390, udk.
- UMP <=> Uridine. dUTP + Uridine <=> dUDP + UMP (R02332). Catalysed by uridine kinase: QP022_03390, udk.
- Thiamin diphosphate <=> Thiamin monophosphate. Thiamin diphosphate + H2O <=> Thiamin monophosphate + Orthophosphate (R00615, EC 3.6.1.-). Catalysed by ribosome biogenesis GTPase / thiamine phosphate phosphatase: rsgA.
- Thiamin diphosphate <=> Thiamin triphosphate. Thiamin diphosphate + ADP <=> Thiamin triphosphate + AMP (R11319, EC 2.7.4.3). Catalysed by adenylate kinase: QP022_01685.
- 2-Polyprenyl-6-methoxy-1,4-benzoquinone <=> 2-Polyprenyl-3-methyl-6-methoxy-1,4-benzoquinone. 2-Polyprenyl-6-methoxy-1,4-benzoquinone + S-Adenosyl-L-methionine <=> 2-Polyprenyl-3-methyl-6-methoxy-1,4-benzoquinone + S-Adenosyl-L-homocysteine (R08774). Catalysed by demethylmenaquinone methyltransferase / 2-methoxy-6-polyprenyl-1,4-benzoquinol methylase: ubiE.
- Links Ubiquinol and Ubiquinone. 2 Ubiquinol + Oxygen + 4 H+ <=> 2 Ubiquinone + 2 H2O + 4 H+ (R11325, EC 7.1.1.7). Catalysed by cytochrome bd ubiquinol oxidase subunit I: QP022_00035; cytochrome bd ubiquinol oxidase subunit II: QP022_00040.
- Carboxynorspermidine <=> Norspermidine. Carboxynorspermidine <=> Norspermidine + CO2 (R09082, EC 4.1.1.96). Catalysed by carboxynorspermidine decarboxylase: nspC (QP022_06675).
- meso-2,6-Diaminoheptanedioate <=> UDP-N-acetylmuramoyl-L-alanyl-gamma-D-glutamyl-meso-2,6-diaminopimelate. ATP + UDP-N-acetylmuramoyl-L-alanyl-D-glutamate + meso-2,6-Diaminoheptanedioate <=> ADP + Orthophosphate + UDP-N-acetylmuramoyl-L-alanyl-gamma-D-glutamyl-meso-2,6-diaminopimelate (R02788, EC 6.3.2.13). Catalysed by UDP-N-acetylmuramoyl-L-alanyl-D-glutamate--2,6-diaminopimelate ligase: QP022_02570.
- UDP-N-acetylmuramoyl-L-alanyl-gamma-D-glutamyl-meso-2,6-diaminopimelate <=> UDP-N-acetylmuramoyl-L-alanyl-D-glutamyl-6-carboxy-L-lysyl-D-alanyl-D-alanine. ATP + UDP-N-acetylmuramoyl-L-alanyl-gamma-D-glutamyl-meso-2,6-diaminopimelate + D-Alanyl-D-alanine <=> ADP + Orthophosphate + UDP-N-acetylmuramoyl-L-alanyl-D-glutamyl-6-carboxy-L-lysyl-D-alanyl-D-alanine (R04617, EC 6.3.2.10). Catalysed by Alr-MurF fusion protein: QP022_08000; UDP-N-acetylmuramoyl-tripeptide--D-alanyl-D-alanine ligase: murF (QP022_03875).
- UDP-N-acetylmuramoyl-L-alanyl-D-glutamyl-6-carboxy-L-lysyl-D-alanyl-D-alanine <=> Undecaprenyl-diphospho-N-acetylmuramoyl-L-alanyl-D-glutamyl-meso-2,6-diaminopimeloyl-D-alanyl-D-alanine. UDP-N-acetylmuramoyl-L-alanyl-D-glutamyl-6-carboxy-L-lysyl-D-alanyl-D-alanine + di-trans,poly-cis-Undecaprenyl phosphate <=> UMP + Undecaprenyl-diphospho-N-acetylmuramoyl-L-alanyl-D-glutamyl-meso-2,6-diaminopimeloyl-D-alanyl-D-alanine (R05630, EC 2.7.8.13). Catalysed by phospho-N-acetylmuramoyl-pentapeptide-transferase: QP022_02565.
- Undecaprenyl-diphospho-N-acetylmuramoyl-L-alanyl-D-glutamyl-meso-2,6-diaminopimeloyl-D-alanyl-D-alanine <=> Undecaprenyl-diphospho-N-acetylmuramoyl-(N-acetylglucosamine)-L-alanyl-D-glutamyl-meso-2,6-diaminopimeloyl-D-alanyl-D-alanine. Undecaprenyl-diphospho-N-acetylmuramoyl-L-alanyl-D-glutamyl-meso-2,6-diaminopimeloyl-D-alanyl-D-alanine + UDP-N-acetyl-alpha-D-glucosamine <=> Undecaprenyl-diphospho-N-acetylmuramoyl-(N-acetylglucosamine)-L-alanyl-D-glutamyl-meso-2,6-diaminopimeloyl-D-alanyl-D-alanine + UDP (R05032, EC 2.4.1.227). Catalysed by UDP-N-acetylglucosamine--N-acetylmuramyl-(pentapeptide) pyrophosphoryl-undecaprenol N-acetylglucosamine transferase: murG (QP022_02550).
- Nicotinate D-ribonucleotide <=> Nicotinate. Nicotinate D-ribonucleotide + Diphosphate + ADP + Orthophosphate <=> Nicotinate + 5-Phospho-alpha-D-ribose 1-diphosphate + ATP + H2O + H+ (R01724, EC 6.3.4.21). Catalysed by nicotinate phosphoribosyltransferase: pncB (QP022_00340).
- Nicotinate <=> Nicotinamide. Nicotinamide + H2O <=> Nicotinate + Ammonia (R01268, EC 3.5.1.19). Catalysed by nicotinamidase/pyrazinamidase: QP022_08550.
- Nicotinate D-ribonucleotide <=> Deamino-NAD+. Deamino-NAD+ + H2O <=> AMP + Nicotinate D-ribonucleotide (R03004, EC 3.6.1.22). Catalysed by NAD+ diphosphatase: nudC (QP022_06335).
- Nicotinate D-ribonucleotide <=> Nicotinate D-ribonucleoside. Nicotinate D-ribonucleotide + H2O <=> Nicotinate D-ribonucleoside + Orthophosphate (R03346, EC 3.1.3.5). Catalysed by 5'-nucleotidase: QP022_01635; 5'/3'-nucleotidase: surE.
- Nicotinate D-ribonucleoside <=> Nicotinate. Nicotinate D-ribonucleoside + Orthophosphate <=> Nicotinate + alpha-D-Ribose 1-phosphate + H+ (R02295, EC 2.4.2.1). Catalysed by purine-nucleoside phosphorylase: QP022_04325.
- NAD+ <=> NADP+. ATP + NAD+ <=> ADP + NADP+ (R00104, EC 2.7.1.23). Catalysed by NAD+ kinase: QP022_02715.
- NAD+ <=> Nicotinamide. NAD+ + Histone N6-acetyl-L-lysine + H2O <=> Nicotinamide + Histone-L-lysine + O-Acetyl-ADP-ribose + H+ (R10633, EC 2.3.1.286). Catalysed by NAD-dependent protein deacetylase/lipoamidase: QP022_09520.
- NAD+ <=> Nicotinamide. NAD+ + Protein N6-acetyl-L-lysine + H2O <=> Nicotinamide + Protein lysine + O-Acetyl-ADP-ribose + H+ (R10634, EC 2.3.1.286). Catalysed by NAD-dependent protein deacetylase/lipoamidase: QP022_09520.
- dGDP <=> dGTP. dGTP + Pyruvate <=> dGDP + Phosphoenolpyruvate (R01858, EC 2.7.1.40). Catalysed by pyruvate kinase: pyk.
- dGDP <=> dGMP. ATP + dGMP <=> ADP + dGDP (R02090, EC 2.7.4.8). Catalysed by guanylate kinase: gmk.
- dCDP <=> dCMP. ATP + dCMP <=> ADP + dCDP (R01665, EC 2.7.4.25). Catalysed by CMP/dCMP kinase: cmk.
- L-Alanine <=> D-Alanine (R00401, EC 5.1.1.1). Catalysed by Alr-MurF fusion protein: QP022_08000.
- O-Phospho-L-serine <=> L-Cysteine. O-Phospho-L-serine + Hydrogen sulfide <=> L-Cysteine + Orthophosphate (R07274, EC 2.5.1.47). Catalysed by cysteine synthase: cysK.
- Thymidine <=> dTMP. ATP + Thymidine <=> ADP + dTMP (R01567, EC 2.7.1.21). Catalysed by thymidine kinase: QP022_09055.
- dTTP <=> dTMP. dTTP + H2O <=> dTMP + Diphosphate (R11323, EC 3.6.1.-). Catalysed by nucleoside triphosphate pyrophosphatase: QP022_06250.
- Thymidine <=> dTMP. dTMP + H2O <=> Thymidine + Orthophosphate (R01569, EC 3.1.3.5). Catalysed by 5'-nucleotidase: QP022_01635; 5'/3'-nucleotidase: surE.
- Biotin <=> Biotinyl-5'-AMP. ATP + Biotin <=> Diphosphate + Biotinyl-5'-AMP (R01074, EC 6.3.4.15). Catalysed by BirA family transcriptional regulator, biotin operon repressor / biotin---[acetyl-CoA-carboxylase] ligase: QP022_10240.
- Biotinyl-5'-AMP <=> Holo-[carboxylase]. Biotinyl-5'-AMP + Apo-[carboxylase] <=> AMP + Holo-[carboxylase] (R05145, EC 6.3.4.15). Catalysed by BirA family transcriptional regulator, biotin operon repressor / biotin---[acetyl-CoA-carboxylase] ligase: QP022_10240.
- HCO3- <=> CO2. HCO3- + H+ <=> CO2 + H2O (R10092, EC 4.2.1.1). Catalysed by carbonic anhydrase: QP022_08240.
- Starch <=> alpha-D-Glucose. Starch + H2O <=> D-Glucose + Starch (R01790, EC 3.2.1.3). Catalysed by glucan 1,4-alpha-glucosidase: QP022_02825.
- Starch <=> Dextrin. Starch <=> Dextrin + Maltose (R02112, EC 3.2.1.1). Catalysed by alpha-amylase: QP022_07085.
- Maltodextrin <=> Maltose. Maltodextrin + H2O <=> Maltose (R11262, EC 3.2.1.1). Catalysed by alpha-amylase: QP022_07085.
- Maltose <=> D-Glucose. Amylose + n D-Glucose <=> n Maltose (R05196, EC 2.4.1.25). Catalysed by 4-alpha-glucanotransferase: QP022_02675.
- Tetrahydrobiopterin <=> 7,8-Dihydrobiopterin. Tetrahydrobiopterin + NADP+ <=> 7,8-Dihydrobiopterin + NADPH + H+ (R11765, EC 1.5.1.3). Catalysed by dihydrofolate reductase: QP022_00565.
- Galactosylceramide <=> GM4. Galactosylceramide + N-Acetylneuraminate <=> GM4 + H2O (R04018, EC 3.2.1.18). Catalysed by sialidase-1: QP022_06215.
- (GalNAc)2 (GlcA)1 (S)2 <=> DWA-2. G12336 + H2O <=> DWA-2 + N-Acetylgalactosamine 4-sulfate (R07825, EC 3.2.1.35). Catalysed by hyaluronoglucosaminidase: QP022_09290.
- Propanoate <=> Propanoyl phosphate. ATP + Propanoate <=> ADP + Propanoyl phosphate (R01353, EC 2.7.2.1). Catalysed by acetate kinase: QP022_03660.
- D-Tagatose 6-phosphate <=> D-Tagatose 1,6-bisphosphate. D-Tagatose 6-phosphate + ATP <=> D-Tagatose 1,6-bisphosphate + ADP (R03236, EC 2.7.1.11). Catalysed by 6-phosphofructokinase 1: pfkA.
- D-Tagatose 6-phosphate <=> D-Tagatose 1,6-bisphosphate. CTP + D-Tagatose 6-phosphate <=> CDP + D-Tagatose 1,6-bisphosphate (R03237, EC 2.7.1.11). Catalysed by 6-phosphofructokinase 1: pfkA.
- D-Tagatose 6-phosphate <=> D-Tagatose 1,6-bisphosphate. UTP + D-Tagatose 6-phosphate <=> UDP + D-Tagatose 1,6-bisphosphate (R03238, EC 2.7.1.11). Catalysed by 6-phosphofructokinase 1: pfkA.
- D-Tagatose 6-phosphate <=> D-Tagatose 1,6-bisphosphate. ITP + D-Tagatose 6-phosphate <=> IDP + D-Tagatose 1,6-bisphosphate (R03239, EC 2.7.1.11). Catalysed by 6-phosphofructokinase 1: pfkA.
- N-Carbamoylputrescine <=> Putrescine. N-Carbamoylputrescine + H2O <=> Putrescine + CO2 + Ammonia (R01152, EC 3.5.1.53). Catalysed by N-carbamoylputrescine amidase: QP022_10455.
- Putrescine <=> N-Acetylputrescine. Acetyl-CoA + Putrescine <=> CoA + N-Acetylputrescine (R01154, EC 2.3.1.57). Catalysed by diamine N-acetyltransferase: QP022_07685.
- Carboxyspermidine <=> Spermidine. Carboxyspermidine <=> Spermidine + CO2 (R09081, EC 4.1.1.96). Catalysed by carboxynorspermidine decarboxylase: nspC.
- Agmatine <=> N1-[(S)-3-amino-3-carboxypropyl]agmatine. N1-[(S)-3-amino-3-carboxypropyl]agmatine + NADP+ + H2O <=> Agmatine + L-Aspartate 4-semialdehyde + NADPH + H+ (R13291, EC 1.5.1.55). Catalysed by carboxyaminopropylagmatine dehydrogenase: QP022_04160.
- N1-[(S)-3-amino-3-carboxypropyl]agmatine <=> N1-(3-Aminopropyl)agmatine. N1-[(S)-3-amino-3-carboxypropyl]agmatine <=> N1-(3-Aminopropyl)agmatine + CO2 (R13284, EC 4.1.1.127). Catalysed by carboxyaminopropylagmatine decarboxylase: nspC.
- 3'-Phosphoadenylyl sulfate <=> Adenylyl sulfate. 3'-Phosphoadenylyl sulfate + H2O <=> Adenylyl sulfate + Orthophosphate (R00508, EC 3.1.3.7). Catalysed by bifunctional oligoribonuclease and PAP phosphatase NrnA: QP022_00510.
- Lactose <=> alpha-D-Glucose + D-Galactose. Lactose + H2O <=> alpha-D-Glucose + D-Galactose (R01678, EC 3.2.1.23). Catalysed by beta-galactosidase: QP022_01625.
- sn-Glycerol 3-phosphate <=> Glycerone phosphate. sn-Glycerol 3-phosphate + NAD+ <=> Glycerone phosphate + NADH + H+ (R00842, EC 1.1.1.94). Catalysed by glycerol-3-phosphate dehydrogenase (NAD(P)+): QP022_01350.
- sn-Glycerol 3-phosphate <=> Glycerone phosphate. sn-Glycerol 3-phosphate + NADP+ <=> Glycerone phosphate + NADPH + H+ (R00844, EC 1.1.1.94). Catalysed by glycerol-3-phosphate dehydrogenase (NAD(P)+): QP022_01350.
- sn-Glycerol 3-phosphate <=> Glycerol. ATP + Glycerol <=> ADP + sn-Glycerol 3-phosphate (R00847, EC 2.7.1.30). Catalysed by glycerol kinase: glpK (QP022_03910).
- sn-Glycerol 3-phosphate <=> Glycerone phosphate. sn-Glycerol 3-phosphate + FAD <=> Glycerone phosphate + FADH2 (R00848, EC 1.1.5.3). Catalysed by glycerol-3-phosphate dehydrogenase: glpA (QP022_04470); glycerol-3-phosphate dehydrogenase subunit B: glpB (QP022_04475); glycerol-3-phosphate dehydrogenase subunit C: glpC (QP022_04480).
- N-Acetyl-D-glucosamine 6-phosphate <=> N-Acetylmuramic acid 6-phosphate. (R)-Lactate + N-Acetyl-D-glucosamine 6-phosphate <=> N-Acetylmuramic acid 6-phosphate + H2O (R08555, EC 4.2.1.126). Catalysed by N-acetylmuramic acid 6-phosphate etherase: murQ (QP022_04515).
- Globotriaosylceramide <=> Globoside. H2O + Globoside <=> N-Acetyl-D-galactosamine + Globotriaosylceramide (R05963, EC 3.2.1.52). Catalysed by hexosaminidase: QP022_06210, QP022_07640.
- GM3 <=> GM2. GM2 + H2O <=> GM3 + N-Acetyl-D-galactosamine (R06004, EC 3.2.1.52). Catalysed by hexosaminidase: QP022_06210, QP022_07640.
- Cardiolipin <=> Phosphatidylglycerol. 2 Phosphatidylglycerol <=> Cardiolipin + Glycerol (R07390, EC 2.7.8.-). Catalysed by cardiolipin synthase A/B: cls (QP022_01505), QP022_07355.
- D-Glucose 6-phosphate <=> D-Glucose. ATP + D-Glucose <=> ADP + D-Glucose 6-phosphate (R00299, EC 2.7.1.2). Catalysed by glucokinase: QP022_00360, QP022_08775.
- D-Glucose 6-phosphate <=> D-Fructose 6-phosphate (R00771, EC 5.3.1.9). Catalysed by glucose-6-phosphate isomerase: QP022_01355.
- Lactosylceramide <=> Glucosylceramide. Lactosylceramide + H2O <=> Glucosylceramide + D-Galactose (R03355, EC 3.2.1.23). Catalysed by beta-galactosidase: QP022_01625.
- Lactosylceramide sulfate <=> Gangliotriaosylceramide-II3 sulfate. Gangliotriaosylceramide-II3 sulfate + H2O <=> Lactosylceramide sulfate + N-Acetyl-D-galactosamine (R12963, EC 3.2.1.52). Catalysed by hexosaminidase: QP022_06210, QP022_07640.
- Cys-Gly <=> Glycine + L-Cysteine. Cys-Gly + H2O <=> L-Cysteine + Glycine (R00899, EC 3.4.13.-). Catalysed by dipeptidase D: QP022_01365, QP022_06285.
- R-S-Cysteinylglycine <=> S-Substituted L-cysteine. R-S-Cysteinylglycine + H2O <=> S-Substituted L-cysteine + Glycine (R04951, EC 3.4.13.-). Catalysed by dipeptidase D: QP022_01365, QP022_06285.
- Glutathione disulfide <=> Glutathione. Hydrogen peroxide + 2 Glutathione <=> Glutathione disulfide + 2 H2O (R00274, EC 1.11.1.9). Catalysed by glutathione peroxidase: QP022_02330, QP022_03550, QP022_07065.
- L-Asparagine <=> L-Aspartate. ATP + L-Aspartate + Ammonia <=> AMP + Diphosphate + L-Asparagine (R00483, EC 6.3.1.1). Catalysed by aspartate--ammonia ligase: asnA (QP022_10460).
- L-Asparagine <=> L-Aspartate. L-Asparagine + H2O <=> L-Aspartate + Ammonia (R00485, EC 3.5.1.1). Catalysed by L-asparaginase: ansB (QP022_02080), QP022_07405.
- ITP <=> IMP. ITP + H2O <=> IMP + Diphosphate (R00720, EC 3.6.1.66). Catalysed by XTP/dITP diphosphohydrolase: QP022_03090.
- Dolichyl phosphate D-mannose <=> GDP-mannose + Dolichyl phosphate. GDP-mannose + Dolichyl phosphate <=> GDP + Dolichyl phosphate D-mannose (R01009, EC 2.4.1.83). Catalysed by dolichol-phosphate mannosyltransferase: QP022_01500.
- Butanoylphosphate <=> Butanoyl-CoA. Butanoyl-CoA + Orthophosphate <=> CoA + Butanoylphosphate (R01174, EC 2.3.1.19). Catalysed by phosphate butyryltransferase: QP022_05365.
- O-Acetyl-L-homoserine <=> L-Homocysteine. O-Acetyl-L-homoserine + Hydrogen sulfide <=> L-Homocysteine + Acetate (R01287, EC 2.5.1.49). Catalysed by O-acetylhomoserine (thiol)-lyase: QP022_09450.
- Acyl-[acyl-carrier protein] <=> trans-2,3-Dehydroacyl-[acyl-carrier protein]. Acyl-[acyl-carrier protein] + NADP+ <=> trans-2,3-Dehydroacyl-[acyl-carrier protein] + NADPH + H+ (R01404, EC 1.3.1.10). Catalysed by enoyl-[acyl-carrier protein] reductase I: QP022_03810.
- Cob(I)alamin <=> Cobamide coenzyme. ATP + Cob(I)alamin <=> Triphosphate + Cobamide coenzyme (R01492, EC 2.5.1.17). Catalysed by cob(I)alamin adenosyltransferase: QP022_02340.
- Deoxycytidine <=> dCMP. dCMP + H2O <=> Deoxycytidine + Orthophosphate (R01664, EC 3.1.3.5). Catalysed by 5'-nucleotidase: QP022_01635; 5'/3'-nucleotidase: surE.
- Deoxycytidine <=> dCMP. ATP + Deoxycytidine <=> ADP + dCMP (R01666, EC 2.7.1.74). Catalysed by deoxyadenosine/deoxycytidine kinase: QP022_09530, QP022_09535.
- Butanoylphosphate <=> Butanoic acid. ATP + Butanoic acid <=> ADP + Butanoylphosphate (R01688, EC 2.7.2.7). Catalysed by butyrate kinase: buk (QP022_05360).
- (R)-S-Lactoylglutathione <=> (R)-Lactate. (R)-S-Lactoylglutathione + H2O <=> Glutathione + (R)-Lactate (R01736, EC 3.1.2.6). Catalysed by hydroxyacylglutathione hydrolase: QP022_06155.
- O-Acetyl-L-homoserine <=> L-Homoserine. Acetyl-CoA + L-Homoserine <=> CoA + O-Acetyl-L-homoserine (R01776, EC 2.3.1.31). Catalysed by homoserine O-succinyltransferase/O-acetyltransferase: metA.
- O-Acetyl-L-homoserine <=> L-Homocysteine. O-Acetyl-L-homoserine + Thiosulfate + Thioredoxin + H+ <=> L-Homocysteine + Sulfite + Thioredoxin disulfide + Acetate (R02026). Catalysed by O-acetylhomoserine (thiol)-lyase: QP022_09450.
- Nicotinamide-beta-riboside <=> Nicotinamide. Nicotinamide-beta-riboside + Orthophosphate <=> Nicotinamide + alpha-D-Ribose 1-phosphate (R02294, EC 2.4.2.1). Catalysed by purine-nucleoside phosphorylase: QP022_04325.
- Nicotinamide-beta-riboside <=> Nicotinamide D-ribonucleotide. Nicotinamide D-ribonucleotide + H2O <=> Nicotinamide-beta-riboside + Orthophosphate (R02323, EC 3.1.3.5). Catalysed by 5'-nucleotidase: QP022_01635; 5'/3'-nucleotidase: surE.
- Nicotinamide D-ribonucleotide <=> NAD+. NAD+ + H2O <=> AMP + Nicotinamide D-ribonucleotide (R00103, EC 3.6.1.22). Catalysed by NAD+ diphosphatase: nudC.
- Nicotinamide D-ribonucleotide <=> NAD+. ATP + Nicotinamide D-ribonucleotide <=> Diphosphate + NAD+ (R00137, EC 2.7.7.18). Catalysed by nicotinate-nucleotide adenylyltransferase: nadD.
- Nicotinamide D-ribonucleotide <=> Nicotinate D-ribonucleotide. Nicotinamide D-ribonucleotide + H2O <=> Nicotinate D-ribonucleotide + Ammonia (R02322, EC 3.5.1.42). Catalysed by nicotinamide-nucleotide amidase: QP022_06610.
- Deoxycytidine <=> Deoxyuridine. Deoxycytidine + H2O <=> Deoxyuridine + Ammonia (R02485, EC 3.5.4.5). Catalysed by cytidine deaminase: QP022_03300.
- Deoxyuridine <=> dUMP. ATP + Deoxyuridine <=> ADP + dUMP (R02099, EC 2.7.1.21). Catalysed by thymidine kinase: QP022_09055.
- Deoxyuridine <=> dUMP. dUMP + H2O <=> Deoxyuridine + Orthophosphate (R02102, EC 3.1.3.5). Catalysed by 5'-nucleotidase: QP022_01635; 5'/3'-nucleotidase: surE.
- Deoxyuridine <=> Uracil. Deoxyuridine + Orthophosphate <=> Uracil + 2-Deoxy-D-ribose 1-phosphate (R02484, EC 2.4.2.3, 2.4.2.1). Catalysed by uridine phosphorylase: QP022_07490; purine-nucleoside phosphorylase: QP022_04325.
- beta-D-Fructose 6-phosphate <=> alpha-D-Glucose 6-phosphate. alpha-D-Glucose 6-phosphate <=> beta-D-Fructose 6-phosphate (R02740, EC 5.3.1.9). Catalysed by glucose-6-phosphate isomerase: QP022_01355.
- 2-Deoxy-D-ribose 5-phosphate <=> D-Glyceraldehyde 3-phosphate. 2-Deoxy-D-ribose 5-phosphate <=> D-Glyceraldehyde 3-phosphate + Acetaldehyde (R01066, EC 4.1.2.4). Catalysed by deoxyribose-phosphate aldolase: deoC (QP022_03030).
- 3-Oxoacyl-[acyl-carrier protein] <=> (3R)-3-Hydroxyacyl-[acyl-carrier protein]. (3R)-3-Hydroxyacyl-[acyl-carrier protein] + NADP+ <=> 3-Oxoacyl-[acyl-carrier protein] + NADPH + H+ (R02767, EC 1.1.1.100). Catalysed by 3-oxoacyl-[acyl-carrier protein] reductase: fabG.
- (3R)-3-Hydroxyacyl-[acyl-carrier protein] <=> trans-2,3-Dehydroacyl-[acyl-carrier protein]. (3R)-3-Hydroxyacyl-[acyl-carrier protein] <=> trans-2,3-Dehydroacyl-[acyl-carrier protein] + H2O (R10208, EC 4.2.1.59). Catalysed by UDP-3-O-[3-hydroxymyristoyl] N-acetylglucosamine deacetylase / 3-hydroxyacyl-[acyl-carrier-protein] dehydratase: QP022_07565.
- UDP-N-acetylmuramoyl-L-alanine <=> UDP-N-acetylmuramoyl-L-alanyl-D-glutamate. ATP + UDP-N-acetylmuramoyl-L-alanine + D-Glutamate <=> ADP + Orthophosphate + UDP-N-acetylmuramoyl-L-alanyl-D-glutamate (R02783, EC 6.3.2.9). Catalysed by UDP-N-acetylmuramoylalanine--D-glutamate ligase: murD (QP022_02560).
- UDP-N-acetylmuramoyl-L-alanyl-gamma-D-glutamyl-L-lysine <=> UDPMurNAc(oyl-L-Ala-D-gamma-Glu-L-Lys-D-Ala-D-Ala). ATP + UDP-N-acetylmuramoyl-L-alanyl-gamma-D-glutamyl-L-lysine + D-Alanyl-D-alanine <=> ADP + Orthophosphate + UDPMurNAc(oyl-L-Ala-D-gamma-Glu-L-Lys-D-Ala-D-Ala) (R04573, EC 6.3.2.10). Catalysed by Alr-MurF fusion protein: QP022_08000; UDP-N-acetylmuramoyl-tripeptide--D-alanyl-D-alanine ligase: murF.
- UDPMurNAc(oyl-L-Ala-D-gamma-Glu-L-Lys-D-Ala-D-Ala) <=> MurAc(oyl-L-Ala-D-gamma-Glu-L-Lys-D-Ala-D-Ala)-diphospho-undecaprenol. UDPMurNAc(oyl-L-Ala-D-gamma-Glu-L-Lys-D-Ala-D-Ala) + di-trans,poly-cis-Undecaprenyl phosphate <=> UMP + MurAc(oyl-L-Ala-D-gamma-Glu-L-Lys-D-Ala-D-Ala)-diphospho-undecaprenol (R05629, EC 2.7.8.13). Catalysed by phospho-N-acetylmuramoyl-pentapeptide-transferase: QP022_02565.
- MurAc(oyl-L-Ala-D-gamma-Glu-L-Lys-D-Ala-D-Ala)-diphospho-undecaprenol <=> Undecaprenyl-diphospho-N-acetylmuramoyl-(N-acetylglucosamine)-L-alanyl-gamma-D-glutamyl-L-lysyl-D-alanyl-D-alanine. MurAc(oyl-L-Ala-D-gamma-Glu-L-Lys-D-Ala-D-Ala)-diphospho-undecaprenol + UDP-N-acetyl-alpha-D-glucosamine <=> Undecaprenyl-diphospho-N-acetylmuramoyl-(N-acetylglucosamine)-L-alanyl-gamma-D-glutamyl-L-lysyl-D-alanyl-D-alanine + UDP (R05662, EC 2.4.1.227). Catalysed by UDP-N-acetylglucosamine--N-acetylmuramyl-(pentapeptide) pyrophosphoryl-undecaprenol N-acetylglucosamine transferase: murG.
- XTP <=> Xanthosine 5'-phosphate. XTP + H2O <=> Xanthosine 5'-phosphate + Diphosphate (R02720, EC 3.6.1.66). Catalysed by XTP/dITP diphosphohydrolase: QP022_03090.
- Pantetheine <=> Pantetheine 4'-phosphate. ATP + Pantetheine <=> ADP + Pantetheine 4'-phosphate (R02971, EC 2.7.1.33). Catalysed by type II pantothenate kinase: coaW.
- UDP-N-acetylmuramoyl-L-alanine <=> UDP-N-acetylmuramate. ATP + UDP-N-acetylmuramate + L-Alanine <=> ADP + Orthophosphate + UDP-N-acetylmuramoyl-L-alanine (R03193, EC 6.3.2.8). Catalysed by UDP-N-acetylmuramate--alanine ligase: murC (QP022_02545).
- 2',3'-Cyclic AMP <=> 3'-AMP. 2',3'-Cyclic AMP + H2O <=> 3'-AMP (R03537, EC 3.1.4.16). Catalysed by 2',3'-cyclic-nucleotide 2'-phosphodiesterase / 3'-nucleotidase: QP022_06340.
- 3'-AMP <=> Adenosine. 3'-AMP + H2O <=> Adenosine + Orthophosphate (R01562, EC 3.1.3.6). Catalysed by 2',3'-cyclic-nucleotide 2'-phosphodiesterase / 3'-nucleotidase: QP022_06340; 5'/3'-nucleotidase: surE.
- 2',3'-Cyclic UMP <=> 3'-UMP. 2',3'-Cyclic UMP + H2O <=> 3'-UMP (R03538, EC 3.1.4.16). Catalysed by 2',3'-cyclic-nucleotide 2'-phosphodiesterase / 3'-nucleotidase: QP022_06340.
- 3'-UMP <=> Uridine. 3'-UMP + H2O <=> Uridine + Orthophosphate (R01877, EC 3.1.3.6). Catalysed by 2',3'-cyclic-nucleotide 2'-phosphodiesterase / 3'-nucleotidase: QP022_06340; 5'/3'-nucleotidase: surE.
- Carbamate <=> Carbamoyl phosphate. ATP + Carbamate <=> ADP + Carbamoyl phosphate (R01395, EC 6.3.5.5). Catalysed by carbamoyl-phosphate synthase large subunit: QP022_01230, carB; carbamoyl-phosphate synthase small subunit: carA.
- D-Allose 6-phosphate <=> D-Allulose 6-phosphate (R09030, EC 5.3.1.6). Catalysed by ribose 5-phosphate isomerase B: QP022_08970.
- L-Selenocysteine <=> L-Alanine + Hydrogen selenide. L-Selenocysteine + Reduced acceptor <=> Hydrogen selenide + L-Alanine + Acceptor (R03599, EC 4.4.1.16). Catalysed by cysteine desulfurase / selenocysteine lyase: QP022_02510.
- Glutaminyl-tRNA <=> L-Glutamine. ATP + L-Glutamine + tRNA(Gln) <=> AMP + Diphosphate + Glutaminyl-tRNA (R03652, EC 6.1.1.18). Catalysed by glutaminyl-tRNA synthetase: QP022_05845.
- 2',3'-Cyclic CMP <=> 3'-CMP. 2',3'-Cyclic CMP + H2O <=> 3'-CMP (R03929, EC 3.1.4.16). Catalysed by 2',3'-cyclic-nucleotide 2'-phosphodiesterase / 3'-nucleotidase: QP022_06340.
- 3'-CMP <=> Cytidine. 3'-CMP + H2O <=> Cytidine + Orthophosphate (R02370, EC 3.1.3.6). Catalysed by 2',3'-cyclic-nucleotide 2'-phosphodiesterase / 3'-nucleotidase: QP022_06340; 5'/3'-nucleotidase: surE.
- Globoside <=> alpha-D-Galactosyl-(1->4)-beta-D-galactosyl-(1->4)-beta-D-glucosyl-(1<->1)-ceramide. alpha-D-Galactosyl-(1->4)-beta-D-galactosyl-(1->4)-beta-D-glucosyl-(1<->1)-ceramide + N-Acetyl-D-galactosamine <=> Globoside + H2O (R04184, EC 3.2.1.52). Catalysed by hexosaminidase: QP022_06210, QP022_07640.
- N-Acetyl-D-galactosaminyl-(N-acetylneuraminyl)-D-galactosyl-D-glucosylceramide <=> GM3. N-Acetyl-D-galactosaminyl-(N-acetylneuraminyl)-D-galactosyl-D-glucosylceramide + H2O <=> GM3 + N-Acetyl-D-galactosamine (R04586, EC 3.2.1.52). Catalysed by hexosaminidase: QP022_06210, QP022_07640.
- GM3 <=> Lactosylceramide. Lactosylceramide + N-Acetylneuraminate <=> GM3 + H2O (R03491, EC 3.2.1.18). Catalysed by sialidase-1: QP022_06215.
- L-Selenocystathionine <=> Selenohomocysteine. L-Selenocystathionine + H2O <=> Selenohomocysteine + Ammonia + Pyruvate (R04941, EC 4.4.1.13). Catalysed by cysteine-S-conjugate beta-lyase: QP022_02065.
- L-Selenomethionine <=> Selenomethionyl-tRNA(Met). ATP + L-Selenomethionine + tRNA(Met) <=> AMP + Diphosphate + Selenomethionyl-tRNA(Met) (R04773, EC 6.1.1.10). Catalysed by methionyl-tRNA synthetase: metG (QP022_03765).
- GA2 <=> Lactosylceramide. GA2 + H2O <=> Lactosylceramide + N-Acetyl-D-galactosamine (R03492, EC 3.2.1.52). Catalysed by hexosaminidase: QP022_06210, QP022_07640.
- 2',3'-Cyclic GMP <=> Guanosine 3'-phosphate. 2',3'-Cyclic GMP + H2O <=> Guanosine 3'-phosphate (R05135, EC 3.1.4.16). Catalysed by 2',3'-cyclic-nucleotide 2'-phosphodiesterase / 3'-nucleotidase: QP022_06340.
- Guanosine 3'-phosphate <=> Guanosine. Guanosine 3'-phosphate + H2O <=> Guanosine + Orthophosphate (R02148, EC 3.1.3.6). Catalysed by 2',3'-cyclic-nucleotide 2'-phosphodiesterase / 3'-nucleotidase: QP022_06340; 5'/3'-nucleotidase: surE.
- (S)-2-Aminobutanoate <=> 2-Oxobutanoate. (S)-2-Aminobutanoate + 2-Oxoglutarate <=> 2-Oxobutanoate + L-Glutamate (R10991, EC 2.6.1.42). Catalysed by branched-chain amino acid aminotransferase: QP022_04590.
- H. pylori KDO2-lipid IVA <=> Stearoyl-KDO2-lipid IVA. Octadecanoyl-[acyl-carrier protein] + H. pylori KDO2-lipid IVA <=> Stearoyl-KDO2-lipid IVA + Acyl-carrier protein (R12193, EC 2.3.1.-). Catalysed by Kdo2-lipid IVA lauroyltransferase/acyltransferase: QP022_03255.
- Acyl-[acyl-carrier protein] + Malonyl-[acyl-carrier protein] <=> 3-Oxoacyl-[acyl-carrier protein] + CO2 + Acyl-carrier protein (R02768, EC 2.3.1.179). Catalysed by 3-oxoacyl-[acyl-carrier-protein] synthase II: fabF.

## Other genes on the map
- QP022_07010: F0F1 ATP synthase subunit A [K02108]
- atpF (QP022_07000): F0F1 ATP synthase subunit B [K02109]
- atpE (QP022_07005): ATP synthase F0 subunit C [K02110]
- atpA (QP022_06990): F0F1 ATP synthase subunit alpha [K02111; EC 7.1.2.2, 7.2.2.1]
- atpD (QP022_07025): F0F1 ATP synthase subunit beta [K02112; EC 7.1.2.2, 7.2.2.1]
- QP022_06995: F0F1 ATP synthase subunit delta [K02113]
- QP022_07020: F0F1 ATP synthase subunit epsilon [K02114]
- QP022_06985: F0F1 ATP synthase subunit gamma [K02115]
- QP022_02810: glucosamine-6-phosphate deaminase [K02564; EC 3.5.99.6]
- nagB (QP022_02815): glucosamine-6-phosphate deaminase [K02564; EC 3.5.99.6]
- QP022_02575: penicillin-binding protein [K03587; EC 3.4.16.4]
- mtgA (QP022_06475): monofunctional biosynthetic peptidoglycan transglycosylase [K03814; EC 2.4.99.28]
- QP022_02605: NAD(P)/FAD-dependent oxidoreductase [K03885; EC 1.6.5.9]
- QP022_00865: transglycosylase domain-containing protein [K05366; EC 2.4.99.28, 3.4.16.4]
- QP022_07580: transglycosylase domain-containing protein [K05366; EC 2.4.99.28, 3.4.16.4]
- QP022_00325: penicillin-binding transpeptidase domain-containing protein [K05515; EC 3.4.16.4]
- QP022_04530: penicillin-binding transpeptidase domain-containing protein [K05515; EC 3.4.16.4]
- dacB (QP022_09265): D-alanyl-D-alanine carboxypeptidase/D-alanyl-D-alanine-endopeptidase [K07259; EC 3.4.16.4, 3.4.21.-]

The pathway described above: Metabolic pathways - Prevotella bivia
KEGG pathway pbiv01100

## Modules complete in this genome
- Lysine biosynthesis, DAP dehydrogenase pathway, aspartate => lysine (M00526)
- Cysteine biosynthesis, serine => cysteine (M00021)
- Tetrahydrofolate biosynthesis, GTP => THF (M00126)
- De novo pyrimidine biosynthesis, glutamine (+ PRPP) => UMP (M00051)
- beta-Oxidation, acyl-CoA synthesis (M00086)
- CMP-KDO biosynthesis, ribulose-5P => CMP-KDO (M00063)
- C1-unit interconversion, prokaryotes (M00140)
- Histidine degradation, histidine => N-formiminoglutamate => glutamate (M00045)
- Citrate cycle, second carbon oxidation, 2-oxoglutarate => oxaloacetate (M00011)
- PRPP biosynthesis, ribose-5P => PRPP (M00005)
- NAD biosynthesis, aspartate => quinolinate => NAD (M00115)
- Coenzyme A biosynthesis, pantothenate => CoA (M00120)
- Glycine cleavage system (M00621)
- F-type ATPase, prokaryotes and chloroplasts (M00157)
- Phosphate acetyltransferase-acetate kinase pathway, acetyl-CoA => acetate (M00579)
- Fatty acid biosynthesis, elongation (M00083)
- Pyruvate oxidation, pyruvate => acetyl-CoA (M00307)
- Phosphatidylethanolamine (PE) biosynthesis, PA => PS => PE (M00093)
- CAM (Crassulacean acid metabolism), light (M00169)
- Glycogen degradation, glycogen => glucose-6P (M00855)
- dTDP-L-Rha biosynthesis, Glc-1P => dTDP-L-Rha (M00793)
- Pyridoxal phosphate biosynthesis, R5P + glyceraldehyde-3P + glutamine => pyridoxal-P (M00916)
- Thiamine biosynthesis, archaea, AIR (+ NAD+) => TMP/TPP (M00896)
- GDP-L-Fuc biosynthesis, GDP-Man => GDP-L-Fuc (M01016)
- PreQ1 biosynthesis, GTP => 7-Aminomethyl-7-deazaguanine (M00988)
- GDP-Man biosynthesis, Fru-6P => GDP-Man (M01000)

## Related pathways
- Glycolysis / Gluconeogenesis; Citrate cycle (TCA cycle); Pentose phosphate pathway; Pentose and glucuronate interconversions; Fructose and mannose metabolism; Galactose metabolism; Fatty acid biosynthesis; Ubiquinone and other terpenoid-quinone biosynthesis; Oxidative phosphorylation; Arginine biosynthesis; Purine metabolism; Pyrimidine metabolism; Alanine, aspartate and glutamate metabolism; Glycine, serine and threonine metabolism; Monobactam biosynthesis; Cysteine and methionine metabolism; Valine, leucine and isoleucine degradation; Valine, leucine and isoleucine biosynthesis; Lysine biosynthesis; Arginine and proline metabolism; Histidine metabolism; Tyrosine metabolism; Phenylalanine metabolism; Phenylalanine, tyrosine and tryptophan biosynthesis; Novobiocin biosynthesis; beta-Alanine metabolism; Taurine and hypotaurine metabolism; Selenocompound metabolism; Cyanoamino acid metabolism; D-Amino acid metabolism; Glutathione metabolism; Starch and sucrose metabolism; Other glycan degradation; Amino sugar and nucleotide sugar metabolism; Streptomycin biosynthesis; Polyketide sugar unit biosynthesis; Acarbose and validamycin biosynthesis; Lipopolysaccharide biosynthesis; O-Antigen nucleotide sugar biosynthesis; Exopolysaccharide biosynthesis; Peptidoglycan biosynthesis; Teichoic acid biosynthesis; Glycerolipid metabolism; Glycerophospholipid metabolism; Sphingolipid metabolism; Pyruvate metabolism; Glyoxylate and dicarboxylate metabolism; Propanoate metabolism; Butanoate metabolism; One carbon pool by folate; Methane metabolism; Carbon fixation by Calvin cycle; Other carbon fixation pathways; Thiamine metabolism; Riboflavin metabolism; Vitamin B6 metabolism; Nicotinate and nicotinamide metabolism; Pantothenate and CoA biosynthesis; Biotin metabolism; Lipoic acid metabolism; Folate biosynthesis; Porphyrin metabolism; Terpenoid backbone biosynthesis; Nitrogen metabolism; Sulfur metabolism
